Pathway: Carbon fixation pathways in prokaryotes - Pseudonocardia sp. EC080610-09
KEGG pathway pseq00720
Organism: Pseudonocardia sp. EC080610-09 (Prokaryotes > Bacteria > Actinomycetota > Pseudonocardia)
Genes are placed on KEGG's reference pathway by orthology. The organism may not use every step.
Class: Metabolism > Energy metabolism

Reductive citrate cycle (Arnon-Buchanan cycle) (module M00173, partly present)
Step 1: Acetyl-CoA => Pyruvate. 2 Reduced ferredoxin + Acetyl-CoA + CO2 + 2 H+ <=> 2 Oxidized ferredoxin + Pyruvate + CoA (R01196, EC 1.2.7.11). Catalysed by 2-oxoglutarate/2-oxoacid ferredoxin oxidoreductase subunit alpha: AD006_08990; 2-oxoglutarate/2-oxoacid ferredoxin oxidoreductase subunit beta: AD006_08985.
Step 2: Pyruvate => Phosphoenolpyruvate. Reaction R00199 or R00206. No gene is listed for this step.
Step 3: Phosphoenolpyruvate => Oxaloacetate. Orthophosphate + Oxaloacetate <=> H2O + Phosphoenolpyruvate + CO2 (R00345, EC 4.1.1.31). Catalysed by phosphoenolpyruvate carboxylase: AD006_06935.
- Alternative to steps 2-3: Pyruvate => Oxaloacetate. ATP + Pyruvate + HCO3- <=> ADP + Orthophosphate + Oxaloacetate (R00344, EC 6.4.1.1). Catalysed by pyruvate carboxylase: AD006_00265, AD006_26405.
Step 4: Oxaloacetate => (S)-Malate. (S)-Malate + NAD+ <=> Oxaloacetate + NADH + H+ (R00342, EC 1.1.1.37). Catalysed by malate dehydrogenase: AD006_22805.
Step 5: (S)-Malate <=> Fumarate. (S)-Malate <=> Fumarate + H2O (R01082, EC 4.2.1.2). Catalysed by fumarate hydratase, class I: AD006_23505; fumarate hydratase, class II: aspA (AD006_01540).
Step 6: Fumarate <=> Succinate. Quinone + Succinate <=> Hydroquinone + Fumarate (R02164, EC 1.3.5.1). Catalysed by succinate dehydrogenase flavoprotein subunit: sdhA (AD006_25585), sdhA (AD006_25600); succinate dehydrogenase iron-sulfur subunit: AD006_25580, AD006_25595; succinate dehydrogenase cytochrome b subunit: AD006_25605.
Step 7: Succinate => Succinyl-CoA. ATP + Succinate + CoA <=> ADP + Orthophosphate + Succinyl-CoA (R00405, EC 6.2.1.5). Catalysed by succinyl-CoA synthetase alpha subunit: AD006_09855; succinyl-CoA synthetase beta subunit: AD006_09850.
Step 8: Succinyl-CoA => 2-Oxoglutarate. 2 Reduced ferredoxin + Succinyl-CoA + CO2 + 2 H+ <=> 2 Oxidized ferredoxin + 2-Oxoglutarate + CoA (R01197, EC 1.2.7.11, 1.2.7.3). Catalysed by 2-oxoglutarate/2-oxoacid ferredoxin oxidoreductase subunit alpha: AD006_08990; 2-oxoglutarate/2-oxoacid ferredoxin oxidoreductase subunit beta: AD006_08985.
Step 9: 2-Oxoglutarate => Isocitrate. Isocitrate + NADP+ <=> 2-Oxoglutarate + CO2 + NADPH + H+ (R00267, EC 1.1.1.42). Catalysed by isocitrate dehydrogenase: AD006_09920.
Step 10: Isocitrate => cis-Aconitate. Isocitrate <=> cis-Aconitate + H2O (R01900, EC 4.2.1.3). Catalysed by aconitate hydratase: acnA (AD006_17255).
Step 11: cis-Aconitate => Citrate. Citrate <=> cis-Aconitate + H2O (R01325, EC 4.2.1.3). Catalysed by aconitate hydratase: acnA.
Step 12: Citrate => (3S)-Citryl-CoA. Reaction R01322. No gene is listed for this step.
Step 13: (3S)-Citryl-CoA => Oxaloacetate + Acetyl-CoA. Reaction R00354. No gene is listed for this step.

Further reactions
- Acetyl-CoA => Malonyl-CoA. ATP + Acetyl-CoA + HCO3- <=> ADP + Orthophosphate + Malonyl-CoA (R00742, EC 6.4.1.2). Catalysed by acetyl-CoA carboxylase, biotin carboxylase subunit: AD006_19805; acetyl-CoA carboxylase biotin carboxyl carrier protein: AD006_30000, AD006_19810.
- 3-Hydroxypropionyl-CoA => Propenoyl-CoA. 3-Hydroxypropionyl-CoA <=> Propenoyl-CoA + H2O (R03045, EC 4.2.1.116). Catalysed by 3-hydroxypropionyl-coenzyme A dehydratase: AD006_31800.
- (S)-Methylmalonyl-CoA => (R)-Methylmalonyl-CoA. (R)-Methylmalonyl-CoA <=> (S)-Methylmalonyl-CoA (R02765, EC 5.1.99.1). Catalysed by methylmalonyl-CoA/ethylmalonyl-CoA epimerase: AD006_11100.
- (R)-Methylmalonyl-CoA <=> Succinyl-CoA (R00833, EC 5.4.99.2). Catalysed by methylmalonyl-CoA mutase: AD006_20180, AD006_20185.
- 2-Methylfumaryl-CoA <=> 3-Methylfumaryl-CoA (R09283, EC 5.4.1.3). Catalysed by 2-methylfumaryl-CoA isomerase: AD006_17750, AD006_31860.
- 3-Methylfumaryl-CoA => (3S)-Citramalyl-CoA. 3-Methylfumaryl-CoA + H2O <=> (3S)-Citramalyl-CoA (R09282, EC 4.2.1.153). Catalysed by 3-methylfumaryl-CoA hydratase: AD006_28125.
- Acetoacetyl-CoA => Acetyl-CoA. 2 Acetyl-CoA <=> CoA + Acetoacetyl-CoA (R00238, EC 2.3.1.9). Catalysed by acetyl-CoA C-acetyltransferase: AD006_01645, AD006_11105, AD006_06850, AD006_02570, AD006_07070, AD006_31840, AD006_31865, AD006_04925, AD006_31950, AD006_32025.
- 10-Formyltetrahydrofolate => 5,10-Methenyltetrahydrofolate. 5,10-Methenyltetrahydrofolate + H2O <=> 10-Formyltetrahydrofolate + H+ (R01655, EC 3.5.4.9). Catalysed by methylenetetrahydrofolate dehydrogenase (NADP+) / methenyltetrahydrofolate cyclohydrolase: AD006_29315, AD006_27695, AD006_09910; methenyltetrahydrofolate cyclohydrolase: AD006_27700.
- 5,10-Methenyltetrahydrofolate => 5,10-Methylenetetrahydrofolate. 5,10-Methylenetetrahydrofolate + NADP+ <=> 5,10-Methenyltetrahydrofolate + NADPH (R01220, EC 1.5.1.5). Catalysed by methylenetetrahydrofolate dehydrogenase (NADP+) / methenyltetrahydrofolate cyclohydrolase: AD006_29315, AD006_27695, AD006_09910.
- 5,10-Methylenetetrahydrofolate => 5-Methyltetrahydrofolate. 5-Methyltetrahydrofolate + NAD+ <=> 5,10-Methylenetetrahydrofolate + NADH + H+ (R07168, EC 1.5.1.54). Catalysed by methylenetetrahydrofolate reductase (NADH): AD006_23300.
- Acetate => Acetyl-CoA. ATP + Acetate + CoA <=> AMP + Diphosphate + Acetyl-CoA (R00235, EC 6.2.1.1). Catalysed by acetyl-CoA synthetase: AD006_00380, AD006_15455, AD006_03595, AD006_14645.
